One subsystem of AGORA2 Acinetobacter baumannii NIPH 1362, a genome-scale metabolic model of Acinetobacter baumannii NIPH 1362, version 2.01: 182 reactions and 24 genes (part 1 of 2).

reaction | equation | compartment | EC | gene rule | PMID
14-methyl-hexa-decanoyl-ACP[acyl-carrier-protein] transferase | 14-methyl-hexa-decanoyl-ACP + CoA <-> acyl carrier protein + fa12coa,Anteiso-C17:0 CoA Anteisoheptadecanoyl-CoA | cytosol | 2.3.1.180 | F982_RS15125 or F982_RS11835 | -
2-methylbutanoyl-CoA[acyl-carrier-protein] transferase | 2-methylbutanoyl-CoA(4-) + acyl carrier protein <-> 2-methylbutanoyl-ACP,2-methylbutyryl-ACP + CoA | cytosol | 2.3.1.180 | F982_RS15125 or F982_RS11835 | -
12-methyl-tetra-decanoyl-ACP[acyl-carrier-protein] transferase | 12-methyl-tetra-decanoyl-ACP + CoA <-> acyl carrier protein + fa4coa,Anteiso-C15:0 CoA Anteisopentadecanoyl-CoA | cytosol | 2.3.1.180 | F982_RS15125 or F982_RS11835 | -
2-methylpropionyl-CoA[acyl-carrier-protein] transferase | acyl carrier protein + isobutyryl-CoA(4-) <-> 2-methylpropionyl-ACP,isobutyryl-ACP + CoA | cytosol | 2.3.1.180 | F982_RS15125 or F982_RS11835 | -
14-methyl-pentadecanoyl-ACP[acyl-carrier-protein] transferase | 14-methyl-pentadecanoyl-ACP + CoA <-> acyl carrier protein + fa6coa,Iso-C16:0 CoA Isohexadecanoyl-CoA | cytosol | 2.3.1.180 | F982_RS11835 or F982_RS15125 | -
15-methyl-hexa-decanoyl-ACP[acyl-carrier-protein] transferase | 15-methyl-hexa-decanoyl-ACP + CoA <-> acyl carrier protein + fa11coa, Iso-C17:0 CoA Isoheptadecanoyl-CoA | cytosol | 2.3.1.180 | F982_RS11835 or F982_RS15125 | -
13-methyl-tetra-decanoyl-ACP[acyl-carrier-protein] transferase | 13-methyl-tetra-decanoyl-ACP + CoA <-> acyl carrier protein + fa3coa,Iso-C15:0 CoA Isopentadecanoyl-CoA | cytosol | 2.3.1.180 | F982_RS11835 or F982_RS15125 | -
12-methyl-tridecanoyl-ACP[acyl-carrier-protein] transferase | 12-methyl-tridecanoyl-ACP + CoA <-> acyl carrier protein + fa1coa,Iso-C14:0 CoA Isotetradecanoyl-CoA | cytosol | 2.3.1.180 | F982_RS15125 or F982_RS11835 | -
3-methylbutanoyl-CoA[acyl-carrier-protein] transferase | acyl carrier protein + Isovaleryl-CoA <-> 3-methylbutanoyl-ACP,isovaleryl-ACP + CoA | cytosol | 2.3.1.180 | F982_RS11835 or F982_RS15125 | -
hexadecanoyl-ACP[acyl-carrier-protein] transferase | CoA + Palmitoyl-ACP (n-C16:0ACP) <-> acyl carrier protein + Palmitoyl-CoA (n-C16:0CoA) | cytosol | 2.3.1.180 | F982_RS15125 or F982_RS11835 | -
stearyl-ACP[acyl-carrier-protein] transferase | CoA + Octadecanoyl-ACP (n-C18:0ACP) <-> acyl carrier protein + Stearoyl-CoA (n-C18:0CoA) | cytosol | 2.3.1.180 | F982_RS15125 or F982_RS11835 | -
tetradecanoyl-ACP[acyl-carrier-protein] transferase | CoA + Myristoyl-ACP (n-C14:0ACP) <-> acyl carrier protein + Tetradecanoyl-CoA (n-C14:0CoA) | cytosol | 2.3.1.180 | F982_RS15125 or F982_RS11835 | -
myristoyl-1-acylglycerol-3-phosphate O-acyltransferase | 1-tetradecanoyl-sn-glycerol 3-phosphate + Tetradecanoyl-CoA (n-C14:0CoA) -> CoA + 1,2-ditetradecanoyl-sn-glycerol 3-phosphate | cytosol | 2.3.1.51 | F982_RS20210 or F982_RS19270 | -
CDP-diacylglycerol synthetase (n-C14:0) | CTP + H+ + 1,2-ditetradecanoyl-sn-glycerol 3-phosphate -> CDP-1,2-ditetradecanoylglycerol + Diphosphate | cytosol | 2.7.7.41 | F982_RS08760 | -
Phosphatidylglycerol synthase (n-C14:0) | CDP-1,2-ditetradecanoylglycerol + Glycerol 3-phosphate -> CMP + H+ + Phosphatidylglycerophosphate (ditetradecanoyl, n-C14:0) | cytosol | 2.7.8.5 | F982_RS17400 | -
phosphatidylglycerol phosphate phosphatase (n-C14:0) | H2O + Phosphatidylglycerophosphate (ditetradecanoyl, n-C14:0) -> Phosphatidylglycerol (ditetradecanoyl, n-C14:0) + phosphate | cytosol | 3.1.3.27 | F982_RS22450 | -
myristoyl-cardiolipin synthase | 2 Phosphatidylglycerol (ditetradecanoyl, n-C14:0) <-> cardiolipin (tetratetradecanoyl, n-C14:0) + Glycerol | cytosol | 2.7.8.- | F982_RS20205 or F982_RS10155 | -
palmitoyl-cardiolipin synthase | 2 Phosphatidylglycerol (dihexadecanoyl, n-C16:0) <-> cardiolipin (tetrahexadecanoyl, n-C16:0) + Glycerol | cytosol | 2.7.8.- | F982_RS10155 or F982_RS20205 | -
stearoyl-cardiolipin synthase | 2 Phosphatidylglycerol (dioctadecanoyl, n-C18:0) <-> cardiolipin (tetraoctadecanoyl, n-C18:0) + Glycerol | cytosol | 2.7.8.- | F982_RS20205 or F982_RS10155 | -
anteisopentadecanoyl-cardiolipin synthase | 2 Phosphatidylglycerol (12-methyl-tetradecanoyl, anteiso-C15) <-> cardiolipin (12-methyl-tetradecanoyl, anteiso-C15) + Glycerol | cytosol | 2.7.8.- | F982_RS10155 or F982_RS20205 | -
anteisoheptadecanoyl-cardiolipin synthase | 2 Phosphatidylglycerol (14-methyl-hexadecanoyl, anteiso-C17) <-> cardiolipin (14-methyl-hexadecanoyl, anteiso-C17) + Glycerol | cytosol | 2.7.8.- | F982_RS20205 or F982_RS10155 | -
isotetradecanoyl-cardiolipin synthase | 2 Phosphatidylglycerol (12-methyltridecanoyl, iso-C14) <-> cardiolipin (12-methyl-tridecanoyl, iso-C14) + Glycerol | cytosol | 2.7.8.- | F982_RS20205 or F982_RS10155 | -
isopentadecanoyl-cardiolipin synthase | 2 Phosphatidylglycerol (13-methyltetradecanoyl, iso-C15) <-> cardiolipin (13-methyl-tetradecanoyl, iso-C15) + Glycerol | cytosol | 2.7.8.- | F982_RS20205 or F982_RS10155 | -
isohexadecanoyl-cardiolipin synthase | 2 Phosphatidylglycerol (14-methylpentadecanoyl, iso-C16) <-> cardiolipin (14-methyl-pentadecanoyl, iso-C16) + Glycerol | cytosol | 2.7.8.- | F982_RS10155 or F982_RS20205 | -
isoheptadecanoyl-cardiolipin synthase | 2 Phosphatidylglycerol (15-methyl-hexadecanoyl, iso-C17) <-> cardiolipin (15-methyl-hexadecanoyl, iso-C17) + Glycerol | cytosol | 2.7.8.- | F982_RS10155 or F982_RS20205 | -
Glycerol Kinase | ATP + Glycerol -> ADP + Glycerol 3-phosphate + H+ | cytosol | 2.7.1.30 | F982_RS04770 | -
glycerol-3-phosphate acyltransferase (C12:0) | Dodecanoyl-ACP (n-C12:0ACP) + Glycerol 3-phosphate -> 1-acyl-sn-glycerol 3-phosphate(2-) + acyl carrier protein | cytosol | 2.3.1.15 | F982_RS20710 | -
1-tetradecanoyl-sn-glycerol 3-phosphate O-acyltransferase (n-C12:0) | 1-acyl-sn-glycerol 3-phosphate(2-) + Dodecanoyl-ACP (n-C12:0ACP) -> acyl carrier protein + 1,2-didodecanoyl-sn-glycerol 3-phosphate | cytosol | 2.3.1.51 | F982_RS19270 or F982_RS20210 | -
CDP-diacylglycerol synthetase (n-C12:0) | CTP + H+ + 1,2-didodecanoyl-sn-glycerol 3-phosphate -> CDP-1,2-didodecanoylglycerol + Diphosphate | cytosol | 2.7.7.41 | F982_RS08760 | -
Phosphatidylglycerol synthase (n-C12:0) | CDP-1,2-didodecanoylglycerol + Glycerol 3-phosphate -> CMP + H+ + Phosphatidylglycerophosphate (didodecanoyl, n-C12:0) | cytosol | 2.7.8.5 | F982_RS17400 | -
phosphatidylglycerol phosphate phosphatase (n-C14:0) | H2O + Phosphatidylglycerophosphate (didodecanoyl, n-C12:0) -> Phosphatidylglycerol (didodecanoyl, n-C12:0) + phosphate | cytosol | 3.1.3.27 | F982_RS22450 | -
Phosphatidylserine syntase (n-C12:0) | CDP-1,2-didodecanoylglycerol + L-serine -> CMP + H+ + phosphatidylserine (didodecanoyl, n-C12:0) | cytosol | 2.7.8.8 | F982_RS20330 | -
Phosphatidylserine decarboxylase (n-C12:0) | H+ + phosphatidylserine (didodecanoyl, n-C12:0) -> CO2 + phosphatidylethanolamine (didodecanoyl, n-C12:0) | cytosol | 4.1.1.65 | F982_RS22380 | -
Lysophospholipase L1 (2-acylglycerophosphotidate, n-C12:0) | 1-acyl-sn-glycerol 3-phosphate(2-) + H2O -> laurate + Glycerol 3-phosphate + H+ | cytosol | 3.1.1.5 | F982_RS08050 or F982_RS07780 or F982_RS06520 or F982_RS06730 | -
glycerol-3-phosphate acyltransferase (C14:0) | Glycerol 3-phosphate + Myristoyl-ACP (n-C14:0ACP) -> 1-tetradecanoyl-sn-glycerol 3-phosphate + acyl carrier protein | cytosol | 2.3.1.15 | F982_RS20710 | -
1-tetradecanoyl-sn-glycerol 3-phosphate O-acyltransferase (n-C14:0) | 1-tetradecanoyl-sn-glycerol 3-phosphate + Myristoyl-ACP (n-C14:0ACP) -> acyl carrier protein + 1,2-ditetradecanoyl-sn-glycerol 3-phosphate | cytosol | 2.3.1.51 | F982_RS19270 or F982_RS20210 | -
Lysophospholipase L1 (2-acylglycerophosphotidate, n-C14:0) | 1-tetradecanoyl-sn-glycerol 3-phosphate + H2O -> Glycerol 3-phosphate + H+ + tetradecanoate (n-C14:0) | cytosol | 3.1.1.5 | F982_RS08050 or F982_RS07780 or F982_RS06520 or F982_RS06730 | -
glycerol-3-phosphate acyltransferase (C14:1) | Glycerol 3-phosphate + cis-tetradec-7-enoyl-[acyl-carrier protein] (n-C14:1) -> 1-tetradec-7-enoyl-sn-glycerol 3-phosphate + acyl carrier protein | cytosol | 2.3.1.15 | F982_RS20710 | -
1-tetradec-7-enoyl-sn-glycerol 3-phosphate O-acyltransferase (n-C14:1) | 1-tetradec-7-enoyl-sn-glycerol 3-phosphate + cis-tetradec-7-enoyl-[acyl-carrier protein] (n-C14:1) -> acyl carrier protein + 1,2-ditetradec-7-enoyl-sn-glycerol 3-phosphate | cytosol | 2.3.1.51 | F982_RS19270 or F982_RS20210 | -
CDP-diacylglycerol synthetase (n-C14:1) | CTP + H+ + 1,2-ditetradec-7-enoyl-sn-glycerol 3-phosphate -> CDP-1,2-ditetradec-7-enoylglycerol + Diphosphate | cytosol | 2.7.7.41 | F982_RS08760 | -
Phosphatidylglycerol synthase (n-C14:1) | CDP-1,2-ditetradec-7-enoylglycerol + Glycerol 3-phosphate -> CMP + H+ + Phosphatidylglycerophosphate (ditetradec-7-enoyl, n-C14:1) | cytosol | 2.7.8.5 | F982_RS17400 | -
phosphatidylglycerol phosphate phosphatase (n-C14:1) | H2O + Phosphatidylglycerophosphate (ditetradec-7-enoyl, n-C14:1) -> Phosphatidylglycerol (ditetradec-7-enoyl, n-C14:1) + phosphate | cytosol | 3.1.3.27 | F982_RS22450 | -
Phosphatidylserine syntase (n-C14:1) | CDP-1,2-ditetradec-7-enoylglycerol + L-serine -> CMP + H+ + phosphatidylserine (ditetradec-7-enoyl, n-C14:1) | cytosol | 2.7.8.8 | F982_RS20330 | -
Phosphatidylserine decarboxylase (n-C14:1) | H+ + phosphatidylserine (ditetradec-7-enoyl, n-C14:1) -> CO2 + phosphatidylethanolamine (ditetradec-7-enoyl, n-C14:1) | cytosol | 4.1.1.65 | F982_RS22380 | -
Lysophospholipase L1 (2-acylglycerophosphotidate, n-C14:1) | 1-tetradec-7-enoyl-sn-glycerol 3-phosphate + H2O -> Glycerol 3-phosphate + H+ + tetradecenoate (n-C14:1) | cytosol | 3.1.1.5 | F982_RS08050 or F982_RS06730 or F982_RS06520 or F982_RS07780 | -
glycerol-3-phosphate acyltransferase (C16:0) | Glycerol 3-phosphate + Palmitoyl-ACP (n-C16:0ACP) -> 1-hexadecanoyl-sn-glycerol 3-phosphate + acyl carrier protein | cytosol | 2.3.1.15 | F982_RS20710 | -
palmitoyl-1-acylglycerol-3-phosphate O-acyltransferase | 1-hexadecanoyl-sn-glycerol 3-phosphate + Palmitoyl-CoA (n-C16:0CoA) -> CoA + 1,2-dihexadecanoyl-sn-glycerol 3-phosphate | cytosol | 2.3.1.51 | F982_RS19270 or F982_RS20210 | -
CDP-diacylglycerol synthetase (n-C16:0) | CTP + H+ + 1,2-dihexadecanoyl-sn-glycerol 3-phosphate -> CDP-1,2-dihexadecanoylglycerol + Diphosphate | cytosol | 2.7.7.41 | F982_RS08760 | -
Phosphatidylglycerol synthase (n-C16:0) | CDP-1,2-dihexadecanoylglycerol + Glycerol 3-phosphate -> CMP + H+ + Phosphatidylglycerophosphate (dihexadecanoyl, n-C16:0) | cytosol | 2.7.8.5 | F982_RS17400 | -
phosphatidylglycerol phosphate phosphatase (n-C16:0) | H2O + Phosphatidylglycerophosphate (dihexadecanoyl, n-C16:0) -> Phosphatidylglycerol (dihexadecanoyl, n-C16:0) + phosphate | cytosol | 3.1.3.27 | F982_RS22450 | -
Phosphatidylserine syntase (n-C16:0) | CDP-1,2-dihexadecanoylglycerol + L-serine -> CMP + H+ + phosphatidylserine (dihexadecanoyl, n-C16:0) | cytosol | 2.7.8.8 | F982_RS20330 | -
Phosphatidylserine decarboxylase (n-C16:0) | H+ + phosphatidylserine (dihexadecanoyl, n-C16:0) -> CO2 + phosphatidylethanolamine (dihexadecanoyl, n-C16:0) | cytosol | 4.1.1.65 | F982_RS22380 | -
1-hexadecanoyl-sn-glycerol 3-phosphate O-acyltransferase (n-C16:0) | 1-hexadecanoyl-sn-glycerol 3-phosphate + Palmitoyl-ACP (n-C16:0ACP) -> acyl carrier protein + 1,2-dihexadecanoyl-sn-glycerol 3-phosphate | cytosol | 2.3.1.51 | F982_RS19270 or F982_RS20210 | -
Lysophospholipase L1 (2-acylglycerophosphotidate, n-C16:0) | 1-hexadecanoyl-sn-glycerol 3-phosphate + H2O -> Glycerol 3-phosphate + H+ + Hexadecanoate (n-C16:0) | cytosol | 3.1.1.5 | F982_RS08050 or F982_RS06730 or F982_RS06520 or F982_RS07780 | -
glycerol-3-phosphate acyltransferase (C16:1) | Glycerol 3-phosphate + cis-hexadec-9-enoyl-[acyl-carrier protein] (n-C16:1) -> 1-hexadec-9-enoyl-sn-glycerol 3-phosphate + acyl carrier protein | cytosol | 2.3.1.15 | F982_RS20710 | -
1-hexadec-7-enoyl-sn-glycerol 3-phosphate O-acyltransferase (n-C16:1) | 1-hexadec-9-enoyl-sn-glycerol 3-phosphate + cis-hexadec-9-enoyl-[acyl-carrier protein] (n-C16:1) -> acyl carrier protein + 1,2-dihexadec-9-enoyl-sn-glycerol 3-phosphate | cytosol | 2.3.1.51 | F982_RS20210 or F982_RS19270 | -
CDP-diacylglycerol synthetase (n-C16:1) | CTP + H+ + 1,2-dihexadec-9-enoyl-sn-glycerol 3-phosphate -> CDP-1,2-dihexadec-9-enoylglycerol + Diphosphate | cytosol | 2.7.7.41 | F982_RS08760 | -
Phosphatidylglycerol synthase (n-C16:1) | CDP-1,2-dihexadec-9-enoylglycerol + Glycerol 3-phosphate -> CMP + H+ + Phosphatidylglycerophosphate (dihexadec-9-enoyl, n-C16:1) | cytosol | 2.7.8.5 | F982_RS17400 | -
phosphatidylglycerol phosphate phosphatase (n-C16:1) | H2O + Phosphatidylglycerophosphate (dihexadec-9-enoyl, n-C16:1) -> Phosphatidylglycerol (dihexadec-9-enoyl, n-C16:1) + phosphate | cytosol | 3.1.3.27 | F982_RS22450 | -
Phosphatidylserine syntase (n-C16:1) | CDP-1,2-dihexadec-9-enoylglycerol + L-serine -> CMP + H+ + phosphatidylserine (dihexadec-9-enoyl, n-C16:1) | cytosol | 2.7.8.8 | F982_RS20330 | -
Phosphatidylserine decarboxylase (n-C16:1) | H+ + phosphatidylserine (dihexadec-9-enoyl, n-C16:1) -> CO2 + phosphatidylethanolamine (dihexadec-9enoyl, n-C16:1) | cytosol | 4.1.1.65 | F982_RS22380 | -
Lysophospholipase L1 (2-acylglycerophosphotidate, n-C16:1) | 1-hexadec-9-enoyl-sn-glycerol 3-phosphate + H2O -> Glycerol 3-phosphate + H+ + Hexadecenoate (n-C16:1) | cytosol | 3.1.1.5 | F982_RS07780 or F982_RS06520 or F982_RS06730 or F982_RS08050 | -
glycerol-3-phosphate acyltransferase (C18:0) | Glycerol 3-phosphate + Octadecanoyl-ACP (n-C18:0ACP) -> 1-octadecanoyl-sn-glycerol 3-phosphate + acyl carrier protein | cytosol | 2.3.1.15 | F982_RS20710 | -
stearoyl-1-acylglycerol-3-phosphate O-acyltransferase | 1-octadecanoyl-sn-glycerol 3-phosphate + Stearoyl-CoA (n-C18:0CoA) -> CoA + 1,2-dioctadecanoyl-sn-glycerol 3-phosphate | cytosol | 2.3.1.51 | F982_RS20210 or F982_RS19270 | -
CDP-diacylglycerol synthetase (n-C18:0) | CTP + H+ + 1,2-dioctadecanoyl-sn-glycerol 3-phosphate -> CDP-1,2-dioctadecanoylglycerol + Diphosphate | cytosol | 2.7.7.41 | F982_RS08760 | -
Phosphatidylglycerol synthase (n-C18:0) | CDP-1,2-dioctadecanoylglycerol + Glycerol 3-phosphate -> CMP + H+ + Phosphatidylglycerophosphate (dioctadecanoyl, n-C18:0) | cytosol | 2.7.8.5 | F982_RS17400 | -
phosphatidylglycerol phosphate phosphatase (n-C18:0) | H2O + Phosphatidylglycerophosphate (dioctadecanoyl, n-C18:0) -> Phosphatidylglycerol (dioctadecanoyl, n-C18:0) + phosphate | cytosol | 3.1.3.27 | F982_RS22450 | -
Phosphatidylserine syntase (n-C18:0) | CDP-1,2-dioctadecanoylglycerol + L-serine -> CMP + H+ + phosphatidylserine (dioctadecanoyl, n-C18:0) | cytosol | 2.7.8.8 | F982_RS20330 | -
Phosphatidylserine decarboxylase (n-C18:0) | H+ + phosphatidylserine (dioctadecanoyl, n-C18:0) -> CO2 + phosphatidylethanolamine (dioctadecanoyl, n-C18:0) | cytosol | 4.1.1.65 | F982_RS22380 | -
1-octadecanoyl-sn-glycerol 3-phosphate O-acyltransferase (n-C18:0) | 1-octadecanoyl-sn-glycerol 3-phosphate + Octadecanoyl-ACP (n-C18:0ACP) -> acyl carrier protein + 1,2-dioctadecanoyl-sn-glycerol 3-phosphate | cytosol | 2.3.1.51 | F982_RS20210 or F982_RS19270 | -
Lysophospholipase L1 (2-acylglycerophosphotidate, n-C18:0) | 1-octadecanoyl-sn-glycerol 3-phosphate + H2O -> Glycerol 3-phosphate + H+ + octadecanoate (n-C18:0) | cytosol | 3.1.1.5 | F982_RS08050 or F982_RS06730 or F982_RS07780 or F982_RS06520 | -
glycerol-3-phosphate acyltransferase (C18:1) | Glycerol 3-phosphate + cis-octadec-11-enoyl-[acyl-carrier protein] (n-C18:1) -> 1-octadec-11-enoyl-sn-glycerol 3-phosphate + acyl carrier protein | cytosol | 2.3.1.15 | F982_RS20710 | -
1-octadec-7-enoyl-sn-glycerol 3-phosphate O-acyltransferase (n-C18:1) | 1-octadec-11-enoyl-sn-glycerol 3-phosphate + cis-octadec-11-enoyl-[acyl-carrier protein] (n-C18:1) -> acyl carrier protein + 1,2-dioctadec-11-enoyl-sn-glycerol 3-phosphate | cytosol | 2.3.1.51 | F982_RS20210 or F982_RS19270 | -
CDP-diacylglycerol synthetase (n-C18:1) | CTP + H+ + 1,2-dioctadec-11-enoyl-sn-glycerol 3-phosphate -> CDP-1,2-dioctadec-11-enoylglycerol + Diphosphate | cytosol | 2.7.7.41 | F982_RS08760 | -
Phosphatidylglycerol synthase (n-C18:1) | CDP-1,2-dioctadec-11-enoylglycerol + Glycerol 3-phosphate -> CMP + H+ + Phosphatidylglycerophosphate (dioctadec-11-enoyl, n-C18:1) | cytosol | 2.7.8.5 | F982_RS17400 | -
phosphatidylglycerol phosphate phosphatase (n-C18:1) | H2O + Phosphatidylglycerophosphate (dioctadec-11-enoyl, n-C18:1) -> Phosphatidylglycerol (dioctadec-11-enoyl, n-C18:1) + phosphate | cytosol | 3.1.3.27 | F982_RS22450 | -
Phosphatidylserine syntase (n-C18:1) | CDP-1,2-dioctadec-11-enoylglycerol + L-serine -> CMP + H+ + phosphatidylserine (dioctadec-11-enoyl, n-C18:1) | cytosol | 2.7.8.8 | F982_RS20330 | -
Phosphatidylserine decarboxylase (n-C18:1) | H+ + phosphatidylserine (dioctadec-11-enoyl, n-C18:1) -> CO2 + phosphatidylethanolamine (dioctadec-11-enoyl, n-C18:1) | cytosol | 4.1.1.65 | F982_RS22380 | -
Lysophospholipase L1 (2-acylglycerophosphotidate, n-C18:1) | 1-octadec-11-enoyl-sn-glycerol 3-phosphate + H2O -> Glycerol 3-phosphate + H+ + octadecenoate (n-C18:1) | cytosol | 3.1.1.5 | F982_RS08050 or F982_RS06730 or F982_RS07780 or F982_RS06520 | -
anteisopentadecanoyl-glycerol-3-phosphate O-acyltransferase | fa4coa,Anteiso-C15:0 CoA Anteisopentadecanoyl-CoA + Glycerol 3-phosphate + H+ -> 1-anteisopentadecanoyl-sn-glycerol 3-phosphate (12-methyl-tetradecanoyl, anteiso-C15) + CoA | cytosol | 2.3.1.15 | F982_RS20710 | -
anteisopentadecanoyl-1-acylglycerol-3-phosphate O-acyltransferase | 1-anteisopentadecanoyl-sn-glycerol 3-phosphate (12-methyl-tetradecanoyl, anteiso-C15) + fa4coa,Anteiso-C15:0 CoA Anteisopentadecanoyl-CoA -> CoA + H+ + 1,2-dianteisopentadecanoyl-sn-glycerol 3-phosphate (12-methyl-tetradecanoyl, anteiso-C15) | cytosol | 2.3.1.51 | F982_RS19270 or F982_RS20210 | -
anteisopentadecanoyl-phosphatidate cytidylyltransferase | CTP + H+ + 1,2-dianteisopentadecanoyl-sn-glycerol 3-phosphate (12-methyl-tetradecanoyl, anteiso-C15) -> CDP-1,2-dianteisopentadecanoylglycerol (12-methyl-tetradecanoyl, anteiso-C15) + Diphosphate | cytosol | 2.7.7.41 | F982_RS08760 | -
anteisopentadecanoyl-CDPdiacylglycerolsn-glycerol-3-phosphate 3-phosphatidyltransferase | CDP-1,2-dianteisopentadecanoylglycerol (12-methyl-tetradecanoyl, anteiso-C15) + Glycerol 3-phosphate -> CMP + H+ + Phosphatidylglycerophosphate (12-methyl-tetradecanoyl, anteiso-C15) | cytosol | 2.7.8.5 | F982_RS17400 | -
anteisopentadecanoyl-Phosphatidylglycerophosphate phosphohydrolase | H2O + Phosphatidylglycerophosphate (12-methyl-tetradecanoyl, anteiso-C15) -> Phosphatidylglycerol (12-methyl-tetradecanoyl, anteiso-C15) + phosphate | cytosol | 3.1.3.27 | F982_RS22450 | -
anteisopentadecanoyl-CDPdiacylglycerol-serine O-phosphatidyltransferase | CDP-1,2-dianteisopentadecanoylglycerol (12-methyl-tetradecanoyl, anteiso-C15) + L-serine -> CMP + H+ + Phosphatidylserine (12-methyl-tetradecanoyl, anteiso-C15) | cytosol | 2.7.8.8 | F982_RS20330 | -
anteisopentadecanoyl-phosphatidylserine decarboxylase | H+ + Phosphatidylserine (12-methyl-tetradecanoyl, anteiso-C15) -> CO2 + Phosphatidylethanolamine (12-methyl-tetradecanoyl, anteiso-C15) | cytosol | 4.1.1.65 | F982_RS22380 | -
anteisoheptadecanoyl-glycerol-3-phosphate O-acyltransferase | fa12coa,Anteiso-C17:0 CoA Anteisoheptadecanoyl-CoA + Glycerol 3-phosphate -> 1-anteisoheptadecanoyl-sn-glycerol 3-phosphate (14-methyl-hexadecanoyl, anteiso-C17) + CoA | cytosol | 2.3.1.15 | F982_RS20710 | -
anteisoheptadecanoyl-1-acylglycerol-3-phosphate O-acyltransferase | 1-anteisoheptadecanoyl-sn-glycerol 3-phosphate (14-methyl-hexadecanoyl, anteiso-C17) + fa12coa,Anteiso-C17:0 CoA Anteisoheptadecanoyl-CoA -> CoA + 1,2-dianteisoheptadecanoyl-sn-glycerol 3-phosphate (14-methyl-hexadecanoyl, anteiso-C17) | cytosol | 2.3.1.51 | F982_RS19270 or F982_RS20210 | -
anteisoheptadecanoyl-phosphatidate cytidylyltransferase | CTP + H+ + 1,2-dianteisoheptadecanoyl-sn-glycerol 3-phosphate (14-methyl-hexadecanoyl, anteiso-C17) -> CDP-1,2-dianteisoheptadecanoylglycerol (14-methyl-hexadecanoyl, anteiso-C17) + Diphosphate | cytosol | 2.7.7.41 | F982_RS08760 | -
anteisoheptadecanoyl-CDPdiacylglycerolsn-glycerol-3-phosphate 3-phosphatidyltransferase | CDP-1,2-dianteisoheptadecanoylglycerol (14-methyl-hexadecanoyl, anteiso-C17) + Glycerol 3-phosphate -> CMP + H+ + Phosphatidylglycerophosphate (14-methyl-hexadecanoyl, anteiso-C17) | cytosol | 2.7.8.5 | F982_RS17400 | -
anteisoheptadecanoyl-Phosphatidylglycerophosphate phosphohydrolase | H2O + Phosphatidylglycerophosphate (14-methyl-hexadecanoyl, anteiso-C17) -> Phosphatidylglycerol (14-methyl-hexadecanoyl, anteiso-C17) + phosphate | cytosol | 3.1.3.27 | F982_RS22450 | -
anteisoheptadecanoyl-CDPdiacylglycerol-serine O-phosphatidyltransferase | CDP-1,2-dianteisoheptadecanoylglycerol (14-methyl-hexadecanoyl, anteiso-C17) + L-serine -> CMP + H+ + Phosphatidylserine (14-methyl-hexadecanoyl, anteiso-C17) | cytosol | 2.7.8.8 | F982_RS20330 | -
anteisoheptadecanoyl-phosphatidylserine decarboxylase | H+ + Phosphatidylserine (14-methyl-hexadecanoyl, anteiso-C17) -> CO2 + Phosphatidylethanolamine (14-methyl-hexadecanoyl, anteiso-C17) | cytosol | 4.1.1.65 | F982_RS22380 | -
isotetradecanoyl-glycerol-3-phosphate O-acyltransferase | Glycerol 3-phosphate + H+ + fa1coa,Iso-C14:0 CoA Isotetradecanoyl-CoA -> 1-isotetradecanoyl-sn-glycerol 3-phosphate (12-methyl-tridecanoyl, iso-C14) + CoA | cytosol | 2.3.1.15 | F982_RS20710 | -
isotetradecanoyl-1-acylglycerol-3-phosphate O-acyltransferase | 1-isotetradecanoyl-sn-glycerol 3-phosphate (12-methyl-tridecanoyl, iso-C14) + fa1coa,Iso-C14:0 CoA Isotetradecanoyl-CoA -> CoA + H+ + 1,2-diisotetradecanoyl-sn-glycerol 3-phosphate (12-methyl-tridecanoyl, iso-C14) | cytosol | 2.3.1.51 | F982_RS19270 or F982_RS20210 | -

Subsystem: Glycerophospholipid metabolism